One subsystem of Lactobacillus plantarum strain 8 RA-3 (Tjmoutinho/Lactobacillus), a genome-scale metabolic model of Lactiplantibacillus plantarum: 7 reactions and 5 genes.
The model file names no subsystems; reactions are grouped by the subsystem or pathway that their identifiers have in BiGG, VMH, KEGG or MetaCyc, so a group may be only a fragment of its pathway.

1. UDP-N-acetylmuramoyl-L-alanyl-D-glutamate:L-lysine gamma-ligase (ADP-forming), EC 6.3.2.7
   ATP + L-Lysine + UDP-N-acetylmuramoyl-L-alanyl-D-glutamate ⇌ ADP + Phosphate + H+ + UDP-N-acetylmuramoyl-L-alanyl-D-glutamyl-L-lysine  (cytosol)
   Genes: 1590_._172_._peg_._2484

2. Undecaprenyl-diphosphate phosphohydrolase, EC 3.6.1.27
   H2O + Bactoprenyl diphosphate → Phosphate + 2 H+ + Undecaprenylphosphate  (cytosol)
   Genes: 1590_._172_._peg_._2756

3. UDPMurAc(oyl-L-Ala-D-gamma-Glu-L-Lys-D-Ala-D-Ala):undecaprenyl-phosphate phospho-N-acetylmuramoyl-pentapeptide-transferase, EC 2.7.8.13
   Undecaprenylphosphate + UDPMurAc(oyl-L-Ala-D-gamma-Glu-L-Lys-D-Ala-D-Ala) ⇌ UMP + MurAc(oyl-L-Ala-D-gamma-Glu-L-Lys-D-Ala-D-Ala)-diphospho- undecaprenol  (cytosol)
   Genes: 1590_._172_._peg_._2060

4. UDP-N-acetylmuramoyl-L-alanyl-gamma-D-glutamyl-meso-2,6-diaminopimeloyl-D-alanyl-D-alanine:undecaprenyl-phosphate phospho-N-acetylmuramoyl-pentapeptide-transferase, EC 2.7.8.13
   Undecaprenylphosphate + UDP-N-acetylmuramoyl-L-alanyl-D-glutamyl-6-carboxy-L-lysyl-D-alanyl- D-alanine ⇌ UMP + Undecaprenyl-diphospho-N-acetylmuramoyl-L-alanyl-D-glutamyl-meso-2-6-diaminopimeloyl-D-alanyl-D-alanine  (cytosol)
   Genes: 1590_._172_._peg_._2060

5. UDP-N-acetyl-D-glucosamine:undecaprenyl-diphospho-N-acetylmuramoyl-L-alanyl-gamma-D-glutamyl-meso-2,6-diaminopimeloyl-D-alanyl-D-alanine 4-beta-N-acetylglucosaminlytransferase, EC 2.4.1.227
   UDP-N-acetylglucosamine + Undecaprenyl-diphospho-N-acetylmuramoyl-L-alanyl-D-glutamyl-meso-2-6-diaminopimeloyl-D-alanyl-D-alanine ⇌ UDP + Undecaprenyl-diphospho-N-acetylmuramoyl--N-acetylglucosamine-L-ala-D-glu-meso-2-6-diaminopimeloyl-D-ala-D-ala  (cytosol)
   Genes: 1590_._172_._peg_._2062

6. UDP-N-acetyl-D-glucosamine:N-acetyl-alpha-D-muramyl(oyl-L-Ala-gamma-D-Glu-L-Lys-D-Ala-D-Ala)-diphosphoundecaprenol 4-beta-N-acetylglucosaminlytransferase, EC 2.4.1.227
   UDP-N-acetylglucosamine + MurAc(oyl-L-Ala-D-gamma-Glu-L-Lys-D-Ala-D-Ala)-diphospho- undecaprenol ⇌ UDP + Undecaprenyl-diphospho-N-acetylmuramoyl-(N-acetylglucosamine)-L-alanyl-gamma-D-glutamyl-L-lysyl-D-alanyl-D-alanine  (cytosol)
   Genes: 1590_._172_._peg_._2062

7. Undecaprenyl-diphospho-N-acetylmuramoyl-(N-acetylglucosamine)-L-alanyl-gamma-D-glutamyl-L-lysyl-D-alanyl-D-alanine:ammonia ligase (ADP-forming), EC 6.3.5.-
   ATP + NH3 + Undecaprenyl-diphospho-N-acetylmuramoyl-(N-acetylglucosamine)-L-alanyl-gamma-D-glutamyl-L-lysyl-D-alanyl-D-alanine → ADP + Phosphate + H+ + Undecaprenyl-diphospho-N-acetylmuramoyl-(N-acetylglucosamine)-L-alanyl-D-isoglutaminyl-L-lysyl-D-alanyl-D-alanine  (cytosol)
   Genes: 1590_._172_._peg_._2474

Genes: 1590_._172_._peg_._2062, 1590_._172_._peg_._2060, 1590_._172_._peg_._2484, 1590_._172_._peg_._2474, 1590_._172_._peg_._2756

Subsystem: Peptidoglycan biosynthesis